One subsystem of AGORA 1.03 Filifactor alocis ATCC 35896, a genome-scale metabolic model of Filifactor alocis ATCC 35896: 5 reactions and 5 genes.

reaction | equation | compartment | EC | gene rule | PMID
glutamate racemase | D-Glutamate <-> L-glutamate(1-) | cytosol | 5.1.1.3 | 546269.3.peg.803 | -
Glutamine Synthetase | ATP + L-glutamate(1-) + Ammonium -> ADP + L-glutamine + H+ + phosphate | cytosol | 6.3.1.2 | 546269.3.peg.45 | -
glutaminase | L-glutamine + H2O -> L-glutamate(1-) + Ammonium | cytosol | 1.4.1.13, 1.4.7.1, 3.5.1.2 | 546269.3.peg.141 or 546269.3.peg.756 | -
glutamate dehydrogenase (NAD) | L-glutamate(1-) + H2O + NAD+ -> 2-Oxoglutarate + H+ + NADH + Ammonium | cytosol | 1.4.1.2, 1.4.1.3, 1.4.1.4 | 546269.3.peg.1773 | -
1-pyrroline-5-carboxylate dehydrogenase | 1-Pyrroline-5-carboxylate + 2 H2O + NAD+ -> L-glutamate(1-) + H+ + NADH | cytosol | 1.2.1.88, 1.5.1.12 | - | -

Genes: 546269.3.peg.45, 546269.3.peg.1773, 546269.3.peg.141, 546269.3.peg.756, 546269.3.peg.803

Subsystem: Glutamate metabolism